AGORA2 Salmonella enterica subsp enterica serovar Enteritidis str 2010K 0669: Histidine metabolism
Organism: Salmonella enterica subsp enterica serovar Enteritidis str 2010K 0669
17 reactions and 15 genes.

1. ATP phosphoribosyltransferase (ATPPRT), EC 2.4.2.17
   ATP + 5-Phospho-alpha-D-ribose 1-diphosphate → Diphosphate + 1-(5-Phosphoribosyl)-ATP  (cytosol)
   Genes: 1182757.3.3061_1.peg

2. phosphoribosyl-ATP pyrophosphatase (PRATPP), EC 3.6.1.31
   Water + 1-(5-Phosphoribosyl)-ATP → proton + Diphosphate + 1-(5-Phosphoribosyl)-AMP  (cytosol)
   Genes: 1182757.3.3068_5_4.peg

3. phosphoribosyl-AMP cyclohydrolase (PRAMPC), EC 3.5.4.19
   Water + 1-(5-Phosphoribosyl)-AMP → 1-(5-Phosphoribosyl)-5-[(5-phosphoribosylamino)methylideneamino]imidazole-4-carboxamide  (cytosol)
   Genes: 1182757.3.3068_5_4.peg

4. 1-(5-phosphoribosyl)-5-[(5-phosphoribosylamino)methylideneamino)imidazole-4-carboxamide isomerase (PRMICI), EC 5.3.1.16
   1-(5-Phosphoribosyl)-5-[(5-phosphoribosylamino)methylideneamino]imidazole-4-carboxamide ⇌ 5-[(5-phospho-1-deoxyribulos-1-ylamino)methylideneamino]-1-(5-phosphoribosyl)imidazole-4-carboxamide  (cytosol)
   Genes: 1182757.3.3066_6.peg

5. Imidazole-glycerol-3-phosphate synthase (IG3PS), EC 2.4.2.-
   L-glutamine + 5-[(5-phospho-1-deoxyribulos-1-ylamino)methylideneamino]-1-(5-phosphoribosyl)imidazole-4-carboxamide → 5-Amino-1-(5-Phospho-D-ribosyl)imidazole-4-carboxamide + D-erythro-1-(Imidazol-4-yl)glycerol 3-phosphate + L-glutamate + proton  (cytosol)
   Genes: 1182757.3.3065_7.peg

6. imidazoleglycerol-phosphate dehydratase (IGPDH), EC 4.2.1.19
   D-erythro-1-(Imidazol-4-yl)glycerol 3-phosphate → Water + 3-(Imidazol-4-yl)-2-oxopropyl phosphate  (cytosol)
   Genes: 1182757.3.3064_11_8.peg

7. Histidinol-phosphate aminotransferase (EC 2.6.1.9) (HSTPTr)
   2-Oxoglutarate + L-Histidinol phosphate ⇌ L-glutamate + 3-(Imidazol-4-yl)-2-oxopropyl phosphate  (cytosol)
   Genes: 1182757.3.3063_9.peg

8. histidinol-phosphatase (HISTP), EC 3.1.3.15
   Water + L-Histidinol phosphate → L-Histidinol + hydrogenphosphate  (cytosol)
   Genes: 1182757.3.3064_11_8.peg

9. histidinol dehydrogenase (HISTD), EC 1.1.1.23
   Water + L-Histidinol + 2 Nicotinamide adenine dinucleotide → 3 proton + L-histidine + 2 Nicotinamide adenine dinucleotide - reduced  (cytosol)
   Genes: 1182757.3.3062_15.peg

10. Histidase (HISD), EC 4.3.1.3
   L-histidine → Ammonium + Urocanate  (cytosol)
   Genes: YQY_RS0103460

11. Urocanase (URCN), EC 4.2.1.49
   Water + Urocanate → 4-Imidazolone-5-propanoate  (cytosol)
   Genes: YQY_RS0103465

12. Imidazolonepropionase (IZPN), EC 3.5.2.7
   4-Imidazolone-5-propanoate + Water → N-Formimidoyl-L-glutamate + proton  (cytosol)
   Genes: YQY_RS0103480

13. formimidoylglutamase (FGLU), EC 3.5.3.8
   N-Formimidoyl-L-glutamate + Water + proton → Formamide + L-glutamate  (cytosol)
   Genes: YQY_RS0103475

14. L-histidinol:NAD+ oxidoreductase (HISTDOX)
   L-Histidinol + Nicotinamide adenine dinucleotide ⇌ proton + L-Histidinal + Nicotinamide adenine dinucleotide - reduced  (cytosol)
   Genes: YQY_RS0115170

15. L-histidinal:NAD+ oxidoreductase (HISTLOX)
   Water + L-Histidinal + Nicotinamide adenine dinucleotide → 2 proton + L-histidine + Nicotinamide adenine dinucleotide - reduced  (cytosol)
   Genes: YQY_RS0115170

16. Imidazole Acetaldeyde Dehydrogenase (IMACTD), EC 1.2.1.3
   Water + imidazole-4-acetaldehyde + Nicotinamide adenine dinucleotide → 2 proton + imidazol-4-ylacetate + Nicotinamide adenine dinucleotide - reduced  (cytosol)
   Genes: YQY_RS0110020

17. iad[c] amidohydrolase (INHINDH), EC 3.5.1.4
   Water + Indole-3-acetamide → indole-3-acetate + Ammonium  (cytosol)
   Genes: YQY_RS0108745 or YQY_RS0107135